One subsystem of MegaModel for ASV00057 from 10 GCFs (ModelSEED/ProjectNotebooks), a genome-scale metabolic model of Limosilactobacillus reuteri MM4-1A: 14 reactions and 13 genes.
The model file names no subsystems; reactions are grouped by the subsystem or pathway that their identifiers have in BiGG, VMH, KEGG or MetaCyc, so a group may be only a fragment of its pathway.

- Sedoheptulose 1,7-bisphosphate <-> Dihydroxyacetone phosphate + D-Erythrose 4-phosphate in the cytosol. Sedoheptulose 1,7-bisphosphate D-glyceraldehyde-3-phosphate-lyase (EC 4.1.2.13), encoded by 548485.3.peg.1422.
- D-Glucose 6-phosphate + Nicotinamide adenine dinucleotide phosphate -> 6-phospho-D-glucono-1,5-lactone + proton + Nicotinamide adenine dinucleotide phosphate - reduced in the cytosol. glucose 6-phosphate dehydrogenase, encoded by 548485.3.75_46.peg.
- beta-D-glucose 6-phosphate + Nicotinamide adenine dinucleotide phosphate <-> 6-phospho-D-glucono-1,5-lactone + proton + Nicotinamide adenine dinucleotide phosphate - reduced in the cytosol. beta-D-Glucose-6-phosphateNADP+ 1-oxoreductase (EC 1.1.1.49), encoded by 548485.3.75_46.peg.
- 6-phospho-D-glucono-1,5-lactone + Water -> 6-Phospho-D-gluconate + proton in the cytosol. 6-Phosphogluconolactonase (EC 3.1.1.31), encoded by 548485.3.972_32.peg.
- 6-Phospho-D-gluconate + Nicotinamide adenine dinucleotide phosphate -> Carbon dioxide + Nicotinamide adenine dinucleotide phosphate - reduced + D-ribulose 5-phosphate(2-) in the cytosol. Phosphogluconate Dehydrogenase (EC 1.1.1.351, 1.1.1.44), encoded by 548485.3.74_18.peg.
- D-ribulose 5-phosphate(2-) <-> D-xylulose 5-phosphate(2-) in the cytosol. Ribulose 5-Phosphate 3-Epimerase (EC 5.1.3.1), encoded by 548485.3.peg.1521.
- hydrogenphosphate + D-xylulose 5-phosphate(2-) -> Acetyl phosphate + Glyceraldehyde 3-phosphate + Water in the cytosol. D-Xylulose 5-phosphate D-glyceraldehyde-3-phosphate-lyase (EC 4.1.2.22), encoded by 548485.3.peg.153.
- 2-deoxy-D-ribose 5-phosphate(2-) <-> Glyceraldehyde 3-phosphate + Acetaldehyde in the cytosol. 2-Deoxy-D-ribose-5-phosphate acetaldehyde-lyase (EC 4.1.2.4), encoded by 548485.3.peg.38.
- alpha-D-Ribose 5-phosphate <-> D-ribulose 5-phosphate(2-) in the cytosol. Ribose-5-Phosphate Isomerase (EC 5.3.1.6), encoded by 548485.3.1718_39.peg.
- D-Glucose 6-phosphate <-> beta-D-glucose 6-phosphate in the cytosol. alpha-D-Glucose 6-phosphate ketol-isomerase (EC 5.3.1.9), encoded by 548485.3.peg.598.
- beta D-glucose + Nicotinamide adenine dinucleotide <-> Gluconolactone + proton + Nicotinamide adenine dinucleotide - reduced in the cytosol. beta-D-Glucose:NAD+ 1-oxoreductase (EC 1.1.1.47), encoded by 548485.3.180_16.peg.
- beta D-glucose + Nicotinamide adenine dinucleotide phosphate <-> Gluconolactone + proton + Nicotinamide adenine dinucleotide phosphate - reduced in the cytosol. beta-D-Glucose:NADP+ 1-oxoreductase (EC 1.1.1.47), encoded by 548485.3.180_16.peg.
- D-ribulose + ATP -> ADP + proton + D-ribulose 5-phosphate(2-) in the cytosol. D-Ribulokinase (EC 2.7.1.47), encoded by 548485.3.peg.656.
- 2-Deoxy-D-ribose 1-phosphate <-> 2-deoxy-D-ribose 5-phosphate(2-) in the cytosol. 2-Deoxy-D-Ribose 1-Phosphate 1, 5-Phosphomutase Ec:5.4.2.7, encoded by 548485.3.peg.1366 or 548485.3.peg.37.

Genes: 548485.3.peg.38, 548485.3.peg.1422, 548485.3.75_46.peg, 548485.3.peg.598, 548485.3.74_18.peg, 548485.3.180_16.peg, 548485.3.972_32.peg, 548485.3.peg.656, 548485.3.peg.1521, 548485.3.1718_39.peg, 548485.3.peg.153, 548485.3.peg.1366, 548485.3.peg.37

Subsystem: Pentose phosphate pathway